# Metabolic pathways - Rhizobium etli CFN 42 (part 2 of 10)
KEGG pathway ret01100
Organism: Rhizobium etli CFN 42 (Prokaryotes > Bacteria > Alphaproteobacteria > Rhizobium)
Projected from a reference pathway through KEGG orthologs, so not all of it need apply to this organism.

[Histidine biosynthesis, PRPP => histidine (module M00026, complete in this genome)]
(6) D-erythro-1-(Imidazol-4-yl)glycerol 3-phosphate <=> 3-(Imidazol-4-yl)-2-oxopropyl phosphate. D-erythro-1-(Imidazol-4-yl)glycerol 3-phosphate <=> 3-(Imidazol-4-yl)-2-oxopropyl phosphate + H2O (R03457, EC 4.2.1.19). Catalysed by imidazoleglycerol-phosphate dehydratase: hisB (RHE_CH00047).
(7) 3-(Imidazol-4-yl)-2-oxopropyl phosphate <=> L-Histidinol phosphate. L-Histidinol phosphate + 2-Oxoglutarate <=> 3-(Imidazol-4-yl)-2-oxopropyl phosphate + L-Glutamate (R03243, EC 2.6.1.9). Catalysed by histidinol-phosphate aminotransferase: hisCch1 (RHE_CH01331), hisCch2 (RHE_CH03810), hisCch3 (RHE_CH04010), RHE_PD00233.
(8) L-Histidinol phosphate <=> L-Histidinol. L-Histidinol phosphate + H2O <=> L-Histidinol + Orthophosphate (R03013, EC 3.1.3.15). Catalysed by histidinol-phosphatase: RHE_CH03573.
(9) L-Histidinol <=> L-Histidinal. L-Histidinol + NAD+ <=> L-Histidinal + NADH + H+ (R03012, EC 1.1.1.23). Catalysed by histidinol dehydrogenase: hisD (RHE_CH00581).
(10) L-Histidinal <=> L-Histidine. L-Histidinal + H2O + NAD+ <=> L-Histidine + NADH + H+ (R01163, EC 1.1.1.23). Catalysed by histidinol dehydrogenase: hisD.

[Lysine biosynthesis, succinyl-DAP pathway, aspartate => lysine (module M00016, complete in this genome)]
(1) L-Aspartate <=> 4-Phospho-L-aspartate. ATP + L-Aspartate <=> ADP + 4-Phospho-L-aspartate (R00480, EC 2.7.2.4). Catalysed by aspartate kinase: lysC (RHE_CH03758).
(2) 4-Phospho-L-aspartate <=> L-Aspartate 4-semialdehyde. L-Aspartate 4-semialdehyde + Orthophosphate + NADP+ <=> 4-Phospho-L-aspartate + NADPH + H+ (R02291, EC 1.2.1.11). Catalysed by aspartate-semialdehyde dehydrogenase: asd (RHE_CH04100).
(3) L-Aspartate 4-semialdehyde <=> (2S,4S)-4-Hydroxy-2,3,4,5-tetrahydrodipicolinate. L-Aspartate 4-semialdehyde + Pyruvate <=> (2S,4S)-4-Hydroxy-2,3,4,5-tetrahydrodipicolinate + H2O (R10147, EC 4.3.3.7). Catalysed by 4-hydroxy-tetrahydrodipicolinate synthase: dapAch1 (RHE_CH00606), dapAch2 (RHE_CH01381), dapAch3 (RHE_CH02792), dapAch4 (RHE_CH03149), RHE_CH03876, dapAb (RHE_PB00031), dapAf1 (RHE_PF00094), dapAf2 (RHE_PF00238), dapAf3 (RHE_PF00398).
(4) (2S,4S)-4-Hydroxy-2,3,4,5-tetrahydrodipicolinate <=> 2,3,4,5-Tetrahydrodipicolinate. 2,3,4,5-Tetrahydrodipicolinate + NAD+ + H2O <=> (2S,4S)-4-Hydroxy-2,3,4,5-tetrahydrodipicolinate + NADH + H+ (R04198, EC 1.17.1.8). Catalysed by 4-hydroxy-tetrahydrodipicolinate reductase: dapB1 (RHE_CH00170), dapB2 (RHE_CH02593). Alternatively: 2,3,4,5-Tetrahydrodipicolinate + NADP+ + H2O <=> (2S,4S)-4-Hydroxy-2,3,4,5-tetrahydrodipicolinate + NADPH + H+ (R04199, EC 1.17.1.8). Catalysed by 4-hydroxy-tetrahydrodipicolinate reductase: dapB1, dapB2.
(5) 2,3,4,5-Tetrahydrodipicolinate <=> N-Succinyl-2-L-amino-6-oxoheptanedioate. Succinyl-CoA + 2,3,4,5-Tetrahydrodipicolinate + H2O <=> CoA + N-Succinyl-2-L-amino-6-oxoheptanedioate (R04365, EC 2.3.1.117). Catalysed by 2,3,4,5-tetrahydropyridine-2,6-dicarboxylate N-succinyltransferase: dapD (RHE_CH00418).
(6) N-Succinyl-2-L-amino-6-oxoheptanedioate <=> N-Succinyl-LL-2,6-diaminoheptanedioate. N-Succinyl-LL-2,6-diaminoheptanedioate + 2-Oxoglutarate <=> N-Succinyl-2-L-amino-6-oxoheptanedioate + L-Glutamate (R04475, EC 2.6.1.17). Catalysed by acetylornithine/N-succinyldiaminopimelate aminotransferase: argD1 (RHE_CH00516).
(7) N-Succinyl-LL-2,6-diaminoheptanedioate <=> LL-2,6-Diaminoheptanedioate. N-Succinyl-LL-2,6-diaminoheptanedioate + H2O <=> Succinate + LL-2,6-Diaminoheptanedioate (R02734, EC 3.5.1.18). Catalysed by succinyl-diaminopimelate desuccinylase: dapE2 (RHE_CH00417).
(8) LL-2,6-Diaminoheptanedioate <=> meso-2,6-Diaminoheptanedioate (R02735, EC 5.1.1.7). Catalysed by diaminopimelate epimerase: dapF (RHE_CH03955).
(9) meso-2,6-Diaminoheptanedioate <=> L-Lysine. meso-2,6-Diaminoheptanedioate <=> L-Lysine + CO2 (R00451, EC 4.1.1.20). Catalysed by diaminopimelate decarboxylase: lysA (RHE_CH03797).

[Methionine biosynthesis, aspartate => homoserine => methionine (module M00017, complete in this genome)]
(1) L-Aspartate <=> 4-Phospho-L-aspartate. Reaction R00480 (lysC), as in step 1 of module M00016.
(2) 4-Phospho-L-aspartate <=> L-Aspartate 4-semialdehyde. Reaction R02291 (asd), as in step 2 of module M00016.
(3) L-Aspartate 4-semialdehyde <=> L-Homoserine. L-Homoserine + NAD+ <=> L-Aspartate 4-semialdehyde + NADH + H+ (R01773, EC 1.1.1.3). Catalysed by homoserine dehydrogenase: thrA (RHE_CH01878). Alternatively: L-Homoserine + NADP+ <=> L-Aspartate 4-semialdehyde + NADPH + H+ (R01775, EC 1.1.1.3). Catalysed by homoserine dehydrogenase: thrA.
(4) L-Homoserine <=> O-Succinyl-L-homoserine. Succinyl-CoA + L-Homoserine <=> CoA + O-Succinyl-L-homoserine (R01777, EC 2.3.1.46). Catalysed by homoserine O-succinyltransferase/O-acetyltransferase: metA (RHE_CH04033).
(5) O-Succinyl-L-homoserine <=> L-Cystathionine. O-Succinyl-L-homoserine + L-Cysteine <=> L-Cystathionine + Succinate (R03260, EC 2.5.1.48). Catalysed by cystathionine gamma-synthase: mdeAe (RHE_PE00244).
(6) From the product of step 3: L-Homoserine <=> O-Phospho-L-homoserine. ATP + L-Homoserine <=> ADP + O-Phospho-L-homoserine (R01771, EC 2.7.1.39). Catalysed by homoserine kinase type II: thrB (RHE_CH00962).
(7) O-Phospho-L-homoserine <=> L-Cystathionine. Reaction R13363. No gene is listed for this step.
(8) L-Cystathionine <=> L-Homocysteine. L-Cystathionine + H2O <=> L-Homocysteine + Ammonia + Pyruvate (R01286, EC 4.4.1.13). Catalysed by cysteine-S-conjugate beta-lyase: metC (RHE_CH01899).
(9) L-Homocysteine <=> L-Methionine. 5-Methyltetrahydrofolate + L-Homocysteine <=> Tetrahydrofolate + L-Methionine (R00946, EC 2.1.1.13). Catalysed by 5-methyltetrahydrofolate--homocysteine methyltransferase: metH (RHE_CH02901).

[C5 isoprenoid biosynthesis, non-mevalonate pathway (module M00096, complete in this genome)]
(1) D-Glyceraldehyde 3-phosphate + Pyruvate <=> 1-Deoxy-D-xylulose 5-phosphate. Pyruvate + D-Glyceraldehyde 3-phosphate <=> 1-Deoxy-D-xylulose 5-phosphate + CO2 (R05636, EC 2.2.1.7). Catalysed by 1-deoxy-D-xylulose-5-phosphate synthase: dxs (RHE_CH00913).
(2) 1-Deoxy-D-xylulose 5-phosphate <=> 2-C-Methyl-D-erythritol 4-phosphate. 2-C-Methyl-D-erythritol 4-phosphate + NADP+ <=> 1-Deoxy-D-xylulose 5-phosphate + NADPH + H+ (R05688, EC 1.1.1.267). Catalysed by 1-deoxy-D-xylulose-5-phosphate reductoisomerase: dxr (RHE_CH03839).
(3) 2-C-Methyl-D-erythritol 4-phosphate <=> 4-(Cytidine 5'-diphospho)-2-C-methyl-D-erythritol. 2-C-Methyl-D-erythritol 4-phosphate + CTP <=> 4-(Cytidine 5'-diphospho)-2-C-methyl-D-erythritol + Diphosphate (R05633, EC 2.7.7.60). Catalysed by 2-C-methyl-D-erythritol 4-phosphate cytidylyltransferase / 2-C-methyl-D-erythritol 2,4-cyclodiphosphate synthase: ispDF (RHE_CH01945).
(4) 4-(Cytidine 5'-diphospho)-2-C-methyl-D-erythritol <=> 2-Phospho-4-(cytidine 5'-diphospho)-2-C-methyl-D-erythritol. 4-(Cytidine 5'-diphospho)-2-C-methyl-D-erythritol + ATP <=> 2-Phospho-4-(cytidine 5'-diphospho)-2-C-methyl-D-erythritol + ADP (R05634, EC 2.7.1.148). Catalysed by 4-diphosphocytidyl-2-C-methyl-D-erythritol kinase: ispE (RHE_CH00873).
(5) 2-Phospho-4-(cytidine 5'-diphospho)-2-C-methyl-D-erythritol <=> 2-C-Methyl-D-erythritol 2,4-cyclodiphosphate. 2-Phospho-4-(cytidine 5'-diphospho)-2-C-methyl-D-erythritol <=> 2-C-Methyl-D-erythritol 2,4-cyclodiphosphate + CMP (R05637, EC 4.6.1.12). Catalysed by 2-C-methyl-D-erythritol 4-phosphate cytidylyltransferase / 2-C-methyl-D-erythritol 2,4-cyclodiphosphate synthase: ispDF.
(6) 2-C-Methyl-D-erythritol 2,4-cyclodiphosphate <=> 1-Hydroxy-2-methyl-2-butenyl 4-diphosphate. 2-C-Methyl-D-erythritol 2,4-cyclodiphosphate + 2 Reduced ferredoxin <=> 1-Hydroxy-2-methyl-2-butenyl 4-diphosphate + H2O + 2 Oxidized ferredoxin (R08689, EC 1.17.7.1). Catalysed by (E)-4-hydroxy-3-methylbut-2-enyl-diphosphate synthase: gcpE (RHE_CH04009). Alternatively: 1-Hydroxy-2-methyl-2-butenyl 4-diphosphate + H2O + Oxidized flavodoxin <=> 2-C-Methyl-D-erythritol 2,4-cyclodiphosphate + Reduced flavodoxin (R10859, EC 1.17.7.3). Catalysed by (E)-4-hydroxy-3-methylbut-2-enyl-diphosphate synthase: gcpE.
(7) 1-Hydroxy-2-methyl-2-butenyl 4-diphosphate <=> Isopentenyl diphosphate. 1-Hydroxy-2-methyl-2-butenyl 4-diphosphate + 2 Reduced ferredoxin + 2 H+ <=> Isopentenyl diphosphate + 2 Oxidized ferredoxin + H2O (R05884, EC 1.17.7.4). Catalysed by 4-hydroxy-3-methylbut-2-en-1-yl diphosphate reductase: lytB (RHE_CH00961).
(8) Isopentenyl diphosphate <=> Dimethylallyl diphosphate (R01123, EC 5.3.3.2). Catalysed by isopentenyl-diphosphate Delta-isomerase: RHE_PD00245.

[Deoxyribonucleotide biosynthesis, ADP/GDP/CDP/UDP => dATP/dGTP/dCTP/dUTP (module M00053, complete in this genome)]
(1) ADP <=> dADP. dADP + Thioredoxin disulfide + H2O <=> Thioredoxin + ADP (R02017, EC 1.17.4.1). Catalysed by ribonucleoside-diphosphate reductase alpha chain: nrd (RHE_CH01753), nrdE (RHE_CH03716); ribonucleoside-diphosphate reductase beta chain: nrdF (RHE_CH03715).
(2) dADP <=> dATP. ATP + dADP <=> ADP + dATP (R01137, EC 2.7.4.6). Catalysed by nucleoside-diphosphate kinase: ndk (RHE_CH01472).
(3) New starting compound: GDP <=> dGDP. dGDP + Thioredoxin disulfide + H2O <=> GDP + Thioredoxin (R02019, EC 1.17.4.1). Catalysed by ribonucleoside-diphosphate reductase alpha chain: nrd, nrdE; ribonucleoside-diphosphate reductase beta chain: nrdF.
(4) dGDP <=> dGTP. ATP + dGDP <=> ADP + dGTP (R01857, EC 2.7.4.6). Catalysed by nucleoside-diphosphate kinase: ndk.
(5) New starting compound: CDP <=> dCDP. dCDP + Thioredoxin disulfide + H2O <=> Thioredoxin + CDP (R02024, EC 1.17.4.1). Catalysed by ribonucleoside-diphosphate reductase alpha chain: nrd, nrdE; ribonucleoside-diphosphate reductase beta chain: nrdF.
(6) dCDP <=> dCTP. ATP + dCDP <=> ADP + dCTP (R02326, EC 2.7.4.6). Catalysed by nucleoside-diphosphate kinase: ndk.
(7) New starting compound: UDP <=> dUDP. dUDP + Thioredoxin disulfide + H2O <=> Thioredoxin + UDP (R02018, EC 1.17.4.1). Catalysed by ribonucleoside-diphosphate reductase alpha chain: nrd, nrdE; ribonucleoside-diphosphate reductase beta chain: nrdF.
(8) dUDP <=> dUTP. ATP + dUDP <=> ADP + dUTP (R02331, EC 2.7.4.6). Catalysed by nucleoside-diphosphate kinase: ndk.

[PreQ1 biosynthesis, GTP => 7-Aminomethyl-7-deazaguanine (module M00988, complete in this genome)]
(1) GTP <=> Formamidopyrimidine nucleoside triphosphate. Reaction R00428 (folE), as in step 1 of module M00126.
(2) Formamidopyrimidine nucleoside triphosphate <=> 2,5-Diaminopyrimidine nucleoside triphosphate. Reaction R05046 (folE), as in step 2 of module M00126.
(3) 2,5-Diaminopyrimidine nucleoside triphosphate <=> 2,5-Diamino-6-(5'-triphosphoryl-3',4'-trihydroxy-2'-oxopentyl)-amino-4-oxopyrimidine. Reaction R05048 (folE), as in step 3 of module M00126.
(4) 2,5-Diamino-6-(5'-triphosphoryl-3',4'-trihydroxy-2'-oxopentyl)-amino-4-oxopyrimidine <=> 7,8-Dihydroneopterin 3'-triphosphate. Reaction R04639 (folE), as in step 4 of module M00126.
(5) 7,8-Dihydroneopterin 3'-triphosphate <=> 6-Carboxy-5,6,7,8-tetrahydropterin. 7,8-Dihydroneopterin 3'-triphosphate + H2O <=> 6-Carboxy-5,6,7,8-tetrahydropterin + Acetaldehyde + Triphosphate (R09959, EC 4.1.2.50). Catalysed by 6-pyruvoyltetrahydropterin/6-carboxytetrahydropterin synthase: exsC (RHE_CH03712).
(6) 6-Carboxy-5,6,7,8-tetrahydropterin <=> 7-Carboxy-7-carbaguanine. 6-Carboxy-5,6,7,8-tetrahydropterin <=> 7-Carboxy-7-carbaguanine + Ammonia (R10002, EC 4.3.99.3). Catalysed by 7-carboxy-7-deazaguanine synthase: exsD (RHE_CH03713).
(7) 7-Carboxy-7-carbaguanine <=> 7-Cyano-7-carbaguanine. 2 ATP + Ammonia + 7-Carboxy-7-carbaguanine <=> 2 AMP + 2 Diphosphate + 7-Cyano-7-carbaguanine (R09978, EC 6.3.4.20). Catalysed by 7-cyano-7-deazaguanine synthase: exsB (RHE_CH03711).
(8) 7-Cyano-7-carbaguanine <=> 7-Aminomethyl-7-carbaguanine. 7-Aminomethyl-7-carbaguanine + 2 NADP+ <=> 7-Cyano-7-carbaguanine + 2 NADPH + 2 H+ (R07605, EC 1.7.1.13). Catalysed by 7-cyano-7-deazaguanine reductase: RHE_CH03071.

[Shikimate pathway, phosphoenolpyruvate + erythrose-4P => chorismate (module M00022, complete in this genome)]
(1) Phosphoenolpyruvate + D-Erythrose 4-phosphate <=> 2-Dehydro-3-deoxy-D-arabino-heptonate 7-phosphate. Phosphoenolpyruvate + D-Erythrose 4-phosphate + H2O <=> 2-Dehydro-3-deoxy-D-arabino-heptonate 7-phosphate + Orthophosphate (R01826, EC 2.5.1.54). Catalysed by 3-deoxy-7-phosphoheptulonate synthase: aroG (RHE_CH02369), aroF (RHE_CH02375).
(2) 2-Dehydro-3-deoxy-D-arabino-heptonate 7-phosphate <=> 3-Dehydroquinate. 2-Dehydro-3-deoxy-D-arabino-heptonate 7-phosphate <=> 3-Dehydroquinate + Orthophosphate (R03083, EC 4.2.3.4). Catalysed by 3-dehydroquinate synthase: aroB (RHE_CH03825).
(3) 3-Dehydroquinate <=> 3-Dehydroshikimate. 3-Dehydroquinate <=> 3-Dehydroshikimate + H2O (R03084, EC 4.2.1.10). Catalysed by 3-dehydroquinate dehydratase II: aroQ1 (RHE_CH01871), aroQ2 (RHE_CH02289).
(4) 3-Dehydroshikimate <=> Shikimate. Shikimate + NADP+ <=> 3-Dehydroshikimate + NADPH + H+ (R02413, EC 1.1.1.25). Catalysed by shikimate dehydrogenase: aroEch1 (RHE_CH00003).
(5) Shikimate <=> Shikimate 3-phosphate. ATP + Shikimate <=> ADP + Shikimate 3-phosphate (R02412, EC 2.7.1.71). Catalysed by shikimate kinase: aroK (RHE_CH03826).
(6) Shikimate 3-phosphate <=> 5-O-(1-Carboxyvinyl)-3-phosphoshikimate. Phosphoenolpyruvate + Shikimate 3-phosphate <=> Orthophosphate + 5-O-(1-Carboxyvinyl)-3-phosphoshikimate (R03460, EC 2.5.1.19). Catalysed by 3-phosphoshikimate 1-carboxyvinyltransferase: aroA (RHE_CH00884).
(7) 5-O-(1-Carboxyvinyl)-3-phosphoshikimate <=> Chorismate. 5-O-(1-Carboxyvinyl)-3-phosphoshikimate <=> Chorismate + Orthophosphate (R01714, EC 4.2.3.5). Catalysed by chorismate synthase: aroC (RHE_CH00935).

[UDP-MurNAc biosynthesis, Fru-6P => UDP-MurNAc (module M00995, complete in this genome)]
(1) D-Fructose 6-phosphate <=> D-Glucosamine 6-phosphate. L-Glutamine + D-Fructose 6-phosphate <=> L-Glutamate + D-Glucosamine 6-phosphate (R00768, EC 2.6.1.16). Catalysed by glutamine---fructose-6-phosphate transaminase (isomerizing): glmS1 (RHE_CH02091), glmS2 (RHE_CH04036).
(2) D-Glucosamine 6-phosphate <=> alpha-D-Glucosamine 1-phosphate. alpha-D-Glucosamine 1-phosphate <=> D-Glucosamine 6-phosphate (R02060, EC 5.4.2.10). Catalysed by phosphoglucosamine mutase: RHE_CH03457.
(3) alpha-D-Glucosamine 1-phosphate <=> N-Acetyl-alpha-D-glucosamine 1-phosphate. Acetyl-CoA + alpha-D-Glucosamine 1-phosphate <=> CoA + N-Acetyl-alpha-D-glucosamine 1-phosphate (R05332, EC 2.3.1.157). Catalysed by bifunctional UDP-N-acetylglucosamine pyrophosphorylase / glucosamine-1-phosphate N-acetyltransferase: glmU (RHE_CH02090).
(4) N-Acetyl-alpha-D-glucosamine 1-phosphate <=> UDP-N-acetyl-alpha-D-glucosamine. UTP + N-Acetyl-alpha-D-glucosamine 1-phosphate <=> Diphosphate + UDP-N-acetyl-alpha-D-glucosamine (R00416, EC 2.7.7.23). Catalysed by bifunctional UDP-N-acetylglucosamine pyrophosphorylase / glucosamine-1-phosphate N-acetyltransferase: glmU.
(5) UDP-N-acetyl-alpha-D-glucosamine <=> UDP-N-acetyl-3-(1-carboxyvinyl)-D-glucosamine. Phosphoenolpyruvate + UDP-N-acetyl-alpha-D-glucosamine <=> UDP-N-acetyl-3-(1-carboxyvinyl)-D-glucosamine + Orthophosphate (R00660, EC 2.5.1.7). Catalysed by UDP-N-acetylglucosamine 1-carboxyvinyltransferase: murA (RHE_CH00579).
(6) UDP-N-acetyl-3-(1-carboxyvinyl)-D-glucosamine <=> UDP-N-acetylmuramate. UDP-N-acetylmuramate + NAD+ <=> UDP-N-acetyl-3-(1-carboxyvinyl)-D-glucosamine + NADH + H+ (R03191, EC 1.3.1.98). Catalysed by UDP-N-acetylmuramate dehydrogenase: murB (RHE_CH02845). Alternatively: UDP-N-acetylmuramate + NADP+ <=> UDP-N-acetyl-3-(1-carboxyvinyl)-D-glucosamine + NADPH + H+ (R03192, EC 1.3.1.98). Catalysed by UDP-N-acetylmuramate dehydrogenase: murB.

[Tryptophan biosynthesis, chorismate => tryptophan (module M00023, complete in this genome)]
(1) Chorismate <=> Anthranilate. Chorismate + Ammonia <=> Anthranilate + Pyruvate + H2O (R00985, EC 4.1.3.27). Catalysed by anthranilate synthase: trpE (RHE_CH03075). Alternatively: Chorismate + L-Glutamine <=> Anthranilate + Pyruvate + L-Glutamate (R00986, EC 4.1.3.27). Catalysed by anthranilate synthase: trpE.
(2) Anthranilate <=> N-(5-Phospho-D-ribosyl)anthranilate. N-(5-Phospho-D-ribosyl)anthranilate + Diphosphate <=> Anthranilate + 5-Phospho-alpha-D-ribose 1-diphosphate (R01073, EC 2.4.2.18). Catalysed by anthranilate phosphoribosyltransferase: trpD (RHE_CH02174).
(3) N-(5-Phospho-D-ribosyl)anthranilate <=> 1-(2-Carboxyphenylamino)-1-deoxy-D-ribulose 5-phosphate (R03509, EC 5.3.1.24). Catalysed by phosphoribosylanthranilate isomerase: trpF (RHE_CH00020).
(4) 1-(2-Carboxyphenylamino)-1-deoxy-D-ribulose 5-phosphate <=> Indoleglycerol phosphate. 1-(2-Carboxyphenylamino)-1-deoxy-D-ribulose 5-phosphate <=> Indoleglycerol phosphate + CO2 + H2O (R03508, EC 4.1.1.48). Catalysed by indole-3-glycerol phosphate synthase: trpC (RHE_CH02175).
(5) Indoleglycerol phosphate <=> L-Tryptophan. L-Serine + Indoleglycerol phosphate <=> L-Tryptophan + D-Glyceraldehyde 3-phosphate + H2O (R02722, EC 4.2.1.20). Catalysed by tryptophan synthase alpha chain: trpA (RHE_CH00022); tryptophan synthase beta chain: trpB (RHE_CH00021).

[Ornithine biosynthesis, glutamate => ornithine (module M00028, complete in this genome)]
(1) L-Glutamate <=> N-Acetyl-L-glutamate. Acetyl-CoA + L-Glutamate <=> CoA + N-Acetyl-L-glutamate (R00259, EC 2.3.1.1). Catalysed by glutamate N-acetyltransferase / amino-acid N-acetyltransferase: argJ (RHE_CH03768).
(2) N-Acetyl-L-glutamate <=> N-Acetyl-L-glutamate 5-phosphate. ATP + N-Acetyl-L-glutamate <=> ADP + N-Acetyl-L-glutamate 5-phosphate (R02649, EC 2.7.2.8). Catalysed by acetylglutamate kinase: argB (RHE_CH00428).
(3) N-Acetyl-L-glutamate 5-phosphate <=> N-Acetyl-L-glutamate 5-semialdehyde. N-Acetyl-L-glutamate 5-semialdehyde + Orthophosphate + NADP+ <=> N-Acetyl-L-glutamate 5-phosphate + NADPH + H+ (R03443, EC 1.2.1.38). Catalysed by N-acetyl-gamma-glutamyl-phosphate reductase: argC (RHE_CH01567).
(4) N-Acetyl-L-glutamate 5-semialdehyde <=> N-Acetylornithine. N-Acetylornithine + 2-Oxoglutarate <=> N-Acetyl-L-glutamate 5-semialdehyde + L-Glutamate (R02283, EC 2.6.1.11). Catalysed by acetylornithine/N-succinyldiaminopimelate aminotransferase: argD1.
(5) N-Acetylornithine <=> L-Ornithine. N-Acetylornithine + H2O <=> Acetate + L-Ornithine (R00669, EC 3.5.1.16). Catalysed by acetylornithine deacetylase: argE (RHE_PF00335). Alternatively: N-Acetylornithine + L-Glutamate <=> L-Ornithine + N-Acetyl-L-glutamate (R02282, EC 2.3.1.35). Catalysed by glutamate N-acetyltransferase / amino-acid N-acetyltransferase: argJ.

[Pyrimidine degradation, uracil => beta-alanine, thymine => 3-aminoisobutanoate (module M00046, complete in this genome)]
(1) Uracil <=> 5,6-Dihydrouracil. 5,6-Dihydrouracil + NAD+ <=> Uracil + NADH + H+ (R00977, EC 1.3.1.1). Catalysed by dihydropyrimidine dehydrogenase (NAD+) subunit PreT: RHE_CH03277; dihydropyrimidine dehydrogenase (NAD+) subunit PreA: RHE_CH03278.
(2) 5,6-Dihydrouracil <=> 3-Ureidopropionate. 5,6-Dihydrouracil + H2O <=> 3-Ureidopropionate (R02269, EC 3.5.2.2). Catalysed by dihydropyrimidinase: dht (RHE_CH03292).
(3) 3-Ureidopropionate <=> beta-Alanine. 3-Ureidopropionate + H2O <=> beta-Alanine + CO2 + Ammonia (R00905, EC 3.5.1.6). Catalysed by beta-ureidopropionase / N-carbamoyl-L-amino-acid hydrolase: RHE_CH00350, amaB (RHE_CH03290).
(4) New starting compound: Thymine <=> (R)-5,6-Dihydrothymine. (R)-5,6-Dihydrothymine + NAD+ <=> Thymine + NADH + H+ (R11026, EC 1.3.1.1). Catalysed by dihydropyrimidine dehydrogenase (NAD+) subunit PreT: RHE_CH03277; dihydropyrimidine dehydrogenase (NAD+) subunit PreA: RHE_CH03278.
(5) (R)-5,6-Dihydrothymine <=> (R)-3-Ureidoisobutyrate. (R)-5,6-Dihydrothymine + H2O <=> (R)-3-Ureidoisobutyrate (R03055, EC 3.5.2.2). Catalysed by dihydropyrimidinase: dht.
(6) (R)-3-Ureidoisobutyrate <=> (R)-3-Amino-2-methylpropanoate. (R)-3-Ureidoisobutyrate + H2O <=> (R)-3-Amino-2-methylpropanoate + CO2 + Ammonia (R04666, EC 3.5.1.6). Catalysed by beta-ureidopropionase / N-carbamoyl-L-amino-acid hydrolase: RHE_CH00350, amaB.

[Glyoxylate cycle (module M00012, complete in this genome)]
(1) Acetyl-CoA + Oxaloacetate <=> Citrate. Citrate + CoA <=> Acetyl-CoA + H2O + Oxaloacetate (R00351, EC 2.3.3.1). Catalysed by citrate synthase: gltA (RHE_CH01926), cisZ (RHE_CH02182).
(2) Citrate <=> cis-Aconitate. Citrate <=> cis-Aconitate + H2O (R01325, EC 4.2.1.3). Catalysed by aconitate hydratase: acnA (RHE_CH03944).
(3) cis-Aconitate <=> Isocitrate. Isocitrate <=> cis-Aconitate + H2O (R01900, EC 4.2.1.3). Catalysed by aconitate hydratase: acnA.
(4) Isocitrate <=> Glyoxylate. Isocitrate <=> Succinate + Glyoxylate (R00479, EC 4.1.3.1). Catalysed by isocitrate/methylisocitrate lyase: aceA (RHE_CH00712).
(5) Acetyl-CoA + Glyoxylate <=> (S)-Malate. (S)-Malate + CoA <=> Acetyl-CoA + H2O + Glyoxylate (R00472, EC 2.3.3.9). Catalysed by malate synthase: glcB (RHE_CH00052).
(6) (S)-Malate <=> Oxaloacetate. (S)-Malate + NAD+ <=> Oxaloacetate + NADH + H+ (R00342, EC 1.1.1.37). Catalysed by malate dehydrogenase: mdh (RHE_CH03891).

[Glycolysis, core module involving three-carbon compounds (module M00002, complete in this genome)]
(1) Glycerone phosphate <=> D-Glyceraldehyde 3-phosphate. D-Glyceraldehyde 3-phosphate <=> Glycerone phosphate (R01015, EC 5.3.1.1). Catalysed by triosephosphate isomerase (TIM): tpiAch (RHE_CH02186).
(2) D-Glyceraldehyde 3-phosphate <=> 3-Phospho-D-glyceroyl phosphate. D-Glyceraldehyde 3-phosphate + Orthophosphate + NAD+ <=> 3-Phospho-D-glyceroyl phosphate + NADH + H+ (R01061, EC 1.2.1.12). Catalysed by glyceraldehyde 3-phosphate dehydrogenase (phosphorylating): gap (RHE_CH03496).
(3) 3-Phospho-D-glyceroyl phosphate <=> 3-Phospho-D-glycerate. ATP + 3-Phospho-D-glycerate <=> ADP + 3-Phospho-D-glyceroyl phosphate (R01512, EC 2.7.2.3). Catalysed by phosphoglycerate kinase: pgk (RHE_CH03499).
(4) 3-Phospho-D-glycerate <=> 2-Phospho-D-glycerate. 2-Phospho-D-glycerate <=> 3-Phospho-D-glycerate (R01518, EC 5.4.2.11). Catalysed by 2,3-bisphosphoglycerate-dependent phosphoglycerate mutase: gpmA (RHE_CH00169), RHE_CH02353, RHE_PD00127.
(5) 2-Phospho-D-glycerate <=> Phosphoenolpyruvate. 2-Phospho-D-glycerate <=> Phosphoenolpyruvate + H2O (R00658, EC 4.2.1.11). Catalysed by enolase 1/2/3: eno (RHE_CH01931).
(6) Phosphoenolpyruvate <=> Pyruvate. ATP + Pyruvate <=> ADP + Phosphoenolpyruvate (R00200, EC 2.7.1.40). Catalysed by pyruvate kinase: pykA (RHE_CH03542).

[Trehalose biosynthesis, D-glucose-1P => trehalose (module M00565, complete in this genome)]
(1) D-Glucose 1-phosphate <=> ADP-glucose. ATP + D-Glucose 1-phosphate <=> Diphosphate + ADP-glucose (R00948, EC 2.7.7.27). Catalysed by glucose-1-phosphate adenylyltransferase: glgC (RHE_CH03595).
(2) ADP-glucose <=> Amylose. ADP-glucose + Amylose <=> ADP + Amylose (R02421, EC 2.4.1.21). Catalysed by starch synthase: glgA (RHE_CH03596).
(3) Amylose <=> Starch (R02110, EC 2.4.1.18). Catalysed by 1,4-alpha-glucan branching enzyme: glgBch (RHE_CH03594), RHE_PF00263, glgBf (RHE_PF00275).
(4) Starch <=> Maltodextrin. Starch + n H2O <=> (n+1) Maltodextrin (R11261, EC 3.2.1.68). Catalysed by isoamylase: glgXe (RHE_PE00208).
(5) Maltodextrin <=> 1-alpha-D-[(1->4)-alpha-D-Glucosyl](n-1)-alpha-D-glucopyranoside (R01824, EC 5.4.99.15). Catalysed by (1->4)-alpha-D-glucan 1-alpha-D-glucosylmutase: RHE_PE00008.
(6) 1-alpha-D-[(1->4)-alpha-D-Glucosyl](n-1)-alpha-D-glucopyranoside <=> alpha,alpha-Trehalose. 1-alpha-D-[(1->4)-alpha-D-Glucosyl](n-1)-alpha-D-glucopyranoside + H2O <=> alpha,alpha-Trehalose + Maltodextrin (R11256, EC 3.2.1.141). Catalysed by maltooligosyltrehalose trehalohydrolase: RHE_CH03279.

[Pyrimidine deoxyribonucleotide biosynthesis, UDP => dTTP (module M00938, complete in this genome)]
(1) UDP <=> dUDP. Reaction R02018 (nrd, nrdE, nrdF), as in step 7 of module M00053.
(2) dUDP <=> dUTP. Reaction R02331 (ndk), as in step 8 of module M00053.
(3) dUTP <=> dUMP. dUTP + H2O <=> dUMP + Diphosphate (R02100, EC 3.6.1.23). Catalysed by dUTP diphosphatase: dut (RHE_CH00330).
(4) dUMP <=> dTMP. dUMP + 5,10-Methylenetetrahydrofolate <=> Dihydrofolate + dTMP (R02101, EC 2.1.1.45). Catalysed by thymidylate synthase: thyA (RHE_CH02799).
(5) dTMP <=> dTDP. ATP + dTMP <=> ADP + dTDP (R02094, EC 2.7.4.9). Catalysed by dTMP kinase: tmk (RHE_CH02160).
(6) dTDP <=> dTTP. ATP + dTDP <=> ADP + dTTP (R02093, EC 2.7.4.6). Catalysed by nucleoside-diphosphate kinase: ndk.

[Adenine ribonucleotide degradation, AMP => Urate (module M00958, complete in this genome)]
(1) AMP <=> IMP. Reaction R00181. No gene is listed for this step.
(2) IMP <=> Inosine. IMP + H2O <=> Inosine + Orthophosphate (R01126, EC 3.1.3.5). Catalysed by 5'/3'-nucleotidase: surE (RHE_CH01827); 5'-nucleotidase / UDP-sugar diphosphatase: RHE_CH03555.
(3) From the substrate of step 1: AMP <=> Adenosine. AMP + H2O <=> Adenosine + Orthophosphate (R00183, EC 3.1.3.5). Catalysed by 5'/3'-nucleotidase: surE; 5'-nucleotidase / UDP-sugar diphosphatase: RHE_CH03555.
(4) Adenosine <=> Inosine. Adenosine + H2O <=> Inosine + Ammonia (R01560, EC 3.5.4.4). Catalysed by adenosine deaminase: add (RHE_CH00197); purine-nucleoside/S-methyl-5'-thioadenosine phosphorylase / adenosine deaminase: RHE_CH03020.
(5) Inosine <=> Hypoxanthine. Inosine + Orthophosphate <=> Hypoxanthine + alpha-D-Ribose 1-phosphate (R01863, EC 2.4.2.1). Catalysed by purine-nucleoside phosphorylase: deoD (RHE_CH00192); purine-nucleoside/S-methyl-5'-thioadenosine phosphorylase / adenosine deaminase: RHE_CH03020.
(6) Hypoxanthine <=> Xanthine. Hypoxanthine + NAD+ + H2O <=> Xanthine + NADH + H+ (R01768, EC 1.17.1.4). Catalysed by xanthine dehydrogenase small subunit: xdhA (RHE_CH03124); xanthine dehydrogenase large subunit: xdhB (RHE_CH03125).
(7) Xanthine <=> Urate. Xanthine + NAD+ + H2O <=> Urate + NADH + H+ (R02103, EC 1.17.1.4). Catalysed by xanthine dehydrogenase small subunit: xdhA; xanthine dehydrogenase large subunit: xdhB.

[Guanine ribonucleotide biosynthesis, IMP => GDP,GTP (module M00050, complete in this genome)]
(1) IMP <=> Xanthosine 5'-phosphate. IMP + NAD+ + H2O <=> Xanthosine 5'-phosphate + NADH + H+ (R01130, EC 1.1.1.205). Catalysed by IMP dehydrogenase: guaB (RHE_CH00794).
(2) Xanthosine 5'-phosphate <=> GMP. ATP + Xanthosine 5'-phosphate + Ammonia <=> AMP + Diphosphate + GMP (R01230, EC 6.3.5.2). Catalysed by GMP synthase (glutamine-hydrolysing): guaA1 (RHE_CH00297), guaA2 (RHE_CH03909). Alternatively: ATP + Xanthosine 5'-phosphate + L-Glutamine + H2O <=> AMP + Diphosphate + GMP + L-Glutamate (R01231, EC 6.3.5.2). Catalysed by GMP synthase (glutamine-hydrolysing): guaA1, guaA2.
(3) GMP <=> GDP. ATP + GMP <=> ADP + GDP (R00332, EC 2.7.4.8). Catalysed by guanylate kinase: gmk2 (RHE_CH01448).
(4) GDP <=> GTP. ATP + GDP <=> ADP + GTP (R00330, EC 2.7.4.6). Catalysed by nucleoside-diphosphate kinase: ndk.

[Pyrimidine ribonucleotide biosynthesis, UMP => UDP/UTP,CDP/CTP (module M00052, complete in this genome)]
(1) UMP <=> UDP. ATP + UMP <=> ADP + UDP (R00158, EC 2.7.4.22). Catalysed by uridylate kinase: pyrH (RHE_CH01915).
(2) UDP <=> UTP. ATP + UDP <=> ADP + UTP (R00156, EC 2.7.4.6). Catalysed by nucleoside-diphosphate kinase: ndk.
(3) UTP <=> CTP. ATP + UTP + Ammonia <=> ADP + Orthophosphate + CTP (R00571, EC 6.3.4.2). Catalysed by CTP synthase: pyrG (RHE_CH02184). Alternatively: ATP + UTP + L-Glutamine + H2O <=> ADP + Orthophosphate + CTP + L-Glutamate (R00573, EC 6.3.4.2). Catalysed by CTP synthase: pyrG.
(4) CTP <=> CDP. ATP + CDP <=> ADP + CTP (R00570, EC 2.7.4.6). Catalysed by nucleoside-diphosphate kinase: ndk.

[Glucuronate degradation, glucuronate => pyruvate + glyceraldehyde-3P (module M00061, complete in this genome)]
(1) D-Glucuronate <=> D-Fructuronate (R01482, EC 5.3.1.12). Catalysed by glucuronate isomerase: uxaC (RHE_CH00090).
(2) D-Fructuronate <=> D-Mannonate. D-Mannonate + NAD+ <=> D-Fructuronate + NADH + H+ (R02454, EC 1.1.1.57). Catalysed by fructuronate reductase: uxuB (RHE_CH00089).
(3) D-Mannonate <=> 2-Dehydro-3-deoxy-D-gluconate. D-Mannonate <=> 2-Dehydro-3-deoxy-D-gluconate + H2O (R05606, EC 4.2.1.8). Catalysed by mannonate dehydratase: uxuAch (RHE_CH02058), uxuAb (RHE_PB00006).
(4) 2-Dehydro-3-deoxy-D-gluconate <=> 2-Dehydro-3-deoxy-6-phospho-D-gluconate. ATP + 2-Dehydro-3-deoxy-D-gluconate <=> ADP + 2-Dehydro-3-deoxy-6-phospho-D-gluconate (R01541, EC 2.7.1.45). Catalysed by 2-dehydro-3-deoxygluconokinase: kdgK (RHE_CH03102).
(5) 2-Dehydro-3-deoxy-6-phospho-D-gluconate <=> Pyruvate + D-Glyceraldehyde 3-phosphate. 2-Dehydro-3-deoxy-6-phospho-D-gluconate <=> D-Glyceraldehyde 3-phosphate + Pyruvate (R05605, EC 4.1.2.14). Catalysed by 2-dehydro-3-deoxyphosphogluconate aldolase / (4S)-4-hydroxy-2-oxoglutarate aldolase: eda (RHE_CH03635).
